One subsystem of output_orthofinder_from_IAI1 (PaulineGHG/aucomana), a genome-scale metabolic model of an organism or community that the file does not name: 5 reactions and 7 genes.

- 3-dehydroquinate <-> 3-dehydroshikimate + H2O in the cytosol. 3-dehydroquinate dehydratase, encoded by UTI89_C1885.
- H+ + 3-dehydroshikimate + NADPH -> shikimate + NADP+ in the cytosol. quinate/shikimate 5-dehydrogenase, NAD(P)-binding, encoded by (UTI89_C1884) or (UTI89_C3726).
- shikimate + ATP -> H+ + shikimate 3-phosphate + ADP in the cytosol. shikimate kinase I, encoded by (UTI89_C3888) or (UTI89_C0407).
- shikimate 3-phosphate + phosphoenolpyruvate <-> 5-enolpyruvoyl-shikimate 3-phosphate + phosphate in the cytosol. 5-enolpyruvylshikimate-3-phosphate synthetase, encoded by UTI89_C0979.
- 5-enolpyruvoyl-shikimate 3-phosphate -> chorismate + phosphate in the cytosol. chorismate synthase, encoded by UTI89_C2614.

Subsystem: chorismate biosynthesis from 3-dehydroquinate